A KEGG organism pathway
Organism: Escherichia coli ATCC 8739 (Prokaryotes > Bacteria > Enterobacteria > Escherichia)
Projected from a reference pathway through KEGG orthologs, so not all of it need apply to this organism.

Interactions and regulation (reference wiring, genes placed by orthology):
* EcolC_0671 [qseC] activates EcolC_0672 [qseB], EcolC_2962 [kdpE] and EcolC_1123 [glrR] by phosphorylation.
* EcolC_0672 [qseB] induces expression of EcolC_1740 [flhD] and EcolC_1741 [flhC].
* EcolC_1121 [glrK] activates EcolC_1123 [glrR] by phosphorylation.
* EcolC_1020 [luxS] is linked to R-THMF (relation type not given).
* R-THMF is linked to EcolC_2146 [lsrR] (relation type not given).
* EcolC_2146 [lsrR] represses expression of EcolC_2145 [lsrA], EcolC_2142 [lsrB], EcolC_2144 [lsrC], EcolC_2143 [lsrD], EcolC_2141 [lsrF], EcolC_2140 [lsrG], EcolC_2147 [lsrK] and EcolC_2146 [lsrR].
* EcolC_1723 [sdiA] induces expression of EcolC_0200 [gadB]/EcolC_2164 [gadB] and EcolC_2165 [gadC].
* EcolC_0355 [crp] induces expression of EcolC_3982 [zur].

Genes:
* EcolC_1020: quorum-sensing autoinducer 2 (AI-2), LuxS [K07173; EC 4.4.1.21]
* EcolC_3841: RNA chaperone Hfq [K03666]
* EcolC_2363: anthranilate synthase component I [K01657; EC 4.1.3.27]
* EcolC_1610: glycosyl transferase family 2 [K12990; EC 2.4.1.-]
* EcolC_1082: phospho-2-dehydro-3-deoxyheptonate aldolase [K01626; EC 2.5.1.54]
* EcolC_1927: phospho-2-dehydro-3-deoxyheptonate aldolase [K01626; EC 2.5.1.54]
* EcolC_2908: phospho-2-dehydro-3-deoxyheptonate aldolase [K01626; EC 2.5.1.54]
* EcolC_0671: integral membrane sensor signal transduction histidine kinase [K07645; EC 2.7.13.3]
* EcolC_0672: two component transcriptional regulator, winged helix family [K07666]
* EcolC_1121: integral membrane sensor signal transduction histidine kinase [K07711; EC 2.7.13.3]
* EcolC_1123: two component, sigma54 specific, transcriptional regulator, Fis family [K07715]
* EcolC_1740: flagellar transcriptional activator [K02403]
* EcolC_1741: flagellar transcriptional activator FlhC [K02402]
* EcolC_2962: two component transcriptional regulator, winged helix family [K07667]
* EcolC_1723: transcriptional regulator, LuxR family [K07782]
* EcolC_0200: glutamate decarboxylase [K01580; EC 4.1.1.15]
* EcolC_2164: glutamate decarboxylase [K01580; EC 4.1.1.15]
* EcolC_2165: glutamate/g-aminobutyrate antiporter [K20265]
* EcolC_2142: putative ABC superfamily (peri_perm), sugar transport protein [K10555]
* EcolC_2144: Monosaccharide-transporting ATPase [K10556]
* EcolC_2143: Monosaccharide-transporting ATPase [K10557]
* EcolC_2145: ABC transporter related [K10558]
* EcolC_2147: carbohydrate kinase FGGY [K11216; EC 2.7.1.189]
* EcolC_2146: transcriptional regulator, DeoR family [K11531]
* EcolC_2141: Fructose-bisphosphate aldolase [K08321; EC 2.3.1.245]
* EcolC_2140: Antibiotic biosynthesis monooxygenase [K11530; EC 5.3.1.32]
* EcolC_2219: extracellular solute-binding protein family 1 [K02055]
* EcolC_2216: binding-protein-dependent transport systems inner membrane component [K02053]
* EcolC_2217: binding-protein-dependent transport systems inner membrane component [K02054]
* EcolC_2218: ABC transporter related [K02052]
* EcolC_0256: Extracellular ligand-binding receptor [K01999]
* EcolC_0258: Extracellular ligand-binding receptor [K01999]
* EcolC_0259: inner-membrane translocator [K01997]
* EcolC_0260: inner-membrane translocator [K01998]
* EcolC_0261: ABC transporter related [K01995]
* EcolC_0262: ABC transporter related [K01996]
* EcolC_1691: transcriptional regulator, LuxR family [K07781]
* EcolC_2340: diguanylate cyclase/phosphodiesterase with PAS/PAC sensor(s) [K14051; EC 3.1.4.52]
* EcolC_1828: AMP-dependent synthetase and ligase [K01897; EC 6.2.1.3]
* EcolC_0355: transcriptional regulator, Crp/Fnr family [K10914]
* EcolC_3982: ferric uptake regulator, Fur family [K09823]
* EcolC_2349: GTP cyclohydrolase II [K01497; EC 3.5.4.25]
* EcolC_3219: riboflavin biosynthesis protein RibD [K11752; EC 3.5.4.26, 1.1.1.193]
* EcolC_2212: protein of unknown function DUF606 [K09936]
* EcolC_1509: RND efflux system, outer membrane lipoprotein, NodT family [K18139]
* EcolC_2295: extracellular solute-binding protein family 5 [K15580]
* EcolC_2385: extracellular solute-binding protein family 5 [K15580]
* EcolC_2384: Alkaline phosphatase [K15581]
* EcolC_2383: binding-protein-dependent transport systems inner membrane component [K15582]
* EcolC_2382: oligopeptide/dipeptide ABC transporter, ATPase subunit [K15583]
* EcolC_2381: oligopeptide/dipeptide ABC transporter, ATPase subunit [K10823]
* EcolC_0677: extracellular solute-binding protein family 5 [K02035]
* EcolC_2170: extracellular solute-binding protein family 5 [K02035]
* EcolC_2171: binding-protein-dependent transport systems inner membrane component [K02033]
* EcolC_2172: binding-protein-dependent transport systems inner membrane component [K02034]
* EcolC_2173: oligopeptide/dipeptide ABC transporter, ATPase subunit [K02031]
* EcolC_2174: oligopeptide/dipeptide ABC transporter, ATPase subunit [K02032]
* EcolC_4289: 60 kDa inner membrane insertion protein [K03217]
* EcolC_4044: preprotein translocase, SecE subunit [K03073]
* EcolC_0525: preprotein translocase, SecG subunit [K03075]
* EcolC_0413: preprotein translocase, SecY subunit [K03076]
* EcolC_3226: preprotein translocase, YajC subunit [K03210]
* EcolC_3559: preprotein translocase, SecA subunit [K03070; EC 7.4.2.8]
* EcolC_0252: signal recognition particle-docking protein FtsY [K03110]
* EcolC_0099: protein-export protein SecB [K03071]
* EcolC_1073: signal recognition particle protein [K03106; EC 3.6.5.4]

Compounds on the reference map, across all species:
Oxygen; Orthophosphate; Sulfate; Succinate semialdehyde; 4-Aminobutanoate; L-Noradrenaline; L-Adrenaline; L-Fucose; N-Butyryl-L-homoserine lactone; N-(3-Oxooctanoyl)homoserine lactone; N-Heptanoylhomoserine lactone; N-(3-Hydroxy-7-cis-tetradecenoyl)homoserine lactone; 2-Heptyl-3-hydroxy-quinolone; AI-2; 3',5'-Cyclic diGMP; CAI-1; N-Acyl-L-homoserine lactone; cis-11-Methyl-2-dodecenoic acid; 2-Heptyl-4(1H)-quinolone; N-(4-Coumaroyl)-L-homoserine lactone; (4S)-4-Hydroxy-5-phosphooxypentane-2,3-dione; N-(3-Hydroxybutanoyl)-L-homoserine lactone; N-Hexanoyl-L-homoserine lactone; N-(3-Oxohexanoyl)-L-homoserine lactone; N-Octanoyl-L-homoserine lactone; N-3-Hydroxyoctanoyl-L-homoserine lactone; N-3-Oxo-dodecanoyl-L-homoserine lactone; cis-2-Dodecenoic acid; AIP-1; CSP; CSP; Blp; SHP2; SHP3; cCF10; iCF10; cAD1; iAD1; ComX pheromone; PhrA pentapeptide; PhrC pentapeptide; PhrE pentapeptide; PhrF pentapeptide; PhrG pentapeptide; PhrH pentapeptide; PhrK pentapeptide; NprX peptide; PapR peptide; AIP-2; AIP-3; AIP-4; AgrD peptide; AgrD1 peptide; GBAP; R-THMF

This pathway is Quorum sensing - Escherichia coli ATCC 8739.
KEGG pathway ecl02024
Class: Cellular Processes > Cellular community - prokaryotes

Quorum sensing (QS) is a regulatory system that allows bacteria to share information about cell density and adjust gene expression accordingly. All QS bacteria produce and release chemical signal molecules called autoinducers (AIs) that increase in concentration as a function of cell density. The most commonly studied AIs belong to one of the following three categories: acylated homoserine lactones, also referred to as AI-1, used by Gram-negative bacteria; peptide signals, used by Gram-positive bacteria; and AI-2, used by both Gram-negative and Gram-positive bacteria. QS can be divided into at least 4 steps: production of AIs by the bacterial cell; release of AIs, either actively or passively, into the surrounding environment; recognition of AIs by specific receptors; and leading to changes in gene regulation once they exceed a threshold concentration. The processes controlled by QS include virulence, competence, conjugation, antibiotic production, motility, sporulation, and biofilm formation.

Related pathways:
* Flagellar assembly
